A KEGG organism pathway
Organism: Streptococcus mutans UA159 (serotype c) (Prokaryotes > Bacteria > Bacilli > Streptococcus)
The steps and any description are KEGG's general ones. This genome's genes are matched to them by orthology.

Reactions
* 5-Amino-6-(5'-phospho-D-ribitylamino)uracil => 5-Amino-6-(1-D-ribitylamino)uracil. 5-Amino-6-(5'-phospho-D-ribitylamino)uracil + H2O <=> 5-Amino-6-(1-D-ribitylamino)uracil + Orthophosphate (R07280, EC 3.1.3.104). Catalysed by 5-amino-6-(5-phospho-D-ribitylamino)uracil phosphatase: SMU_406c.
* Riboflavin => FMN. ATP + Riboflavin <=> ADP + FMN (R00549, EC 2.7.1.26). Catalysed by riboflavin kinase / FMN adenylyltransferase: SMU_1143c.
* FMN => FAD. ATP + FMN <=> Diphosphate + FAD (R00161, EC 2.7.7.2). Catalysed by riboflavin kinase / FMN adenylyltransferase: SMU_1143c.
* Dimethylallyl diphosphate => Dimethylallyl phosphate. Dimethylallyl diphosphate + H2O <=> Dimethylallyl phosphate + Orthophosphate (R12896, EC 3.6.1.-). Catalysed by ADP-ribose diphosphatase: SMU_1634c.

The pathway described above: Riboflavin metabolism - Streptococcus mutans UA159 (serotype c)
KEGG pathway smu00740
Class: Metabolism > Metabolism of cofactors and vitamins
